Pathway: Biosynthesis of secondary metabolites - Rhinopithecus roxellana (golden snub-nosed monkey) (part 2 of 3)
KEGG pathway rro01110
Organism: Rhinopithecus roxellana (golden snub-nosed monkey) (Eukaryotes > Animals > Mammals > Primates)
Projected from a reference pathway through KEGG orthologs, so not all of it need apply to this organism.

Further reactions
Oxaloacetate <=> Phosphoenolpyruvate. GTP + Oxaloacetate <=> GDP + Phosphoenolpyruvate + CO2 (R00431, EC 4.1.1.32). Catalysed by phosphoenolpyruvate carboxykinase (GTP): PCK2 (104662705), PCK1 (104663782).
Oxaloacetate <=> Phosphoenolpyruvate. ITP + Oxaloacetate <=> IDP + Phosphoenolpyruvate + CO2 (R00726, EC 4.1.1.32). Catalysed by phosphoenolpyruvate carboxykinase (GTP): PCK2, PCK1.
Sinapyl alcohol <=> Syringyl lignin (R03919, EC 1.11.1.7). Catalysed by peroxiredoxin 6: PRDX6 (104665513).
3,4-Dihydroxy-L-phenylalanine <=> Dopamine. 3,4-Dihydroxy-L-phenylalanine <=> Dopamine + CO2 (R02080, EC 4.1.1.28). Catalysed by aromatic-L-amino-acid/L-tryptophan decarboxylase: DDC.
Dopamine <=> 3,4-Dihydroxyphenylacetaldehyde. Dopamine + H2O + Oxygen <=> 3,4-Dihydroxyphenylacetaldehyde + Ammonia + Hydrogen peroxide (R04300, EC 1.4.3.21, 1.4.3.4). Catalysed by monoamine oxidase: MAOA (104653770), MAOB (104653771); primary-amine oxidase: 104679997, AOC3 (104680006), AOC2 (104680027).
L-Tyrosine <=> 3-(4-Hydroxyphenyl)pyruvate. L-Tyrosine + H2O + Oxygen <=> 3-(4-Hydroxyphenyl)pyruvate + Ammonia + Hydrogen peroxide (R00729, EC 1.4.3.2). Catalysed by L-amino-acid oxidase: IL4I1 (104667273).
L-Tyrosine <=> 3,4-Dihydroxy-L-phenylalanine. L-Tyrosine + Oxygen <=> 3,4-Dihydroxy-L-phenylalanine + H2O (R00731, EC 1.14.18.1). Catalysed by tyrosinase: TYR (104657434).
L-Tyrosine <=> 3-(4-Hydroxyphenyl)pyruvate. L-Tyrosine + 2-Oxoglutarate <=> 3-(4-Hydroxyphenyl)pyruvate + L-Glutamate (R00734, EC 2.6.1.1, 2.6.1.5). Catalysed by tyrosine aminotransferase: TAT; aspartate aminotransferase, cytoplasmic: GOT1, 104679652, GOT1L1; aspartate aminotransferase, mitochondrial: GOT2.
L-Tyrosine <=> Tyramine. L-Tyrosine <=> Tyramine + CO2 (R00736, EC 4.1.1.28). Catalysed by aromatic-L-amino-acid/L-tryptophan decarboxylase: DDC.
Tyramine <=> Dopamine. Tyramine + Oxygen + NADH + H+ <=> Dopamine + NAD+ + H2O (R02383, EC 1.14.18.1). Catalysed by tyrosinase: TYR.
L-Tyrosine <=> 3,4-Dihydroxy-L-phenylalanine. L-Tyrosine + Tetrahydrobiopterin + Oxygen <=> 3,4-Dihydroxy-L-phenylalanine + 4a-Hydroxytetrahydrobiopterin (R07212, EC 1.14.16.2). Catalysed by tyrosine 3-monooxygenase: TH (104677105).
Coniferyl alcohol <=> Guaiacyl lignin (R02596, EC 1.11.1.7). Catalysed by peroxiredoxin 6: PRDX6.
4-Coumaryl alcohol <=> p-Hydroxyphenyl lignin (R04007, EC 1.11.1.7). Catalysed by peroxiredoxin 6: PRDX6.
Dimethylallyl diphosphate <=> tRNA containing 6-isopentenyladenosine. Dimethylallyl diphosphate + tRNA adenine <=> Diphosphate + tRNA containing 6-isopentenyladenosine (R01122, EC 2.5.1.75). Catalysed by tRNA dimethylallyltransferase: TRIT1 (104654881).
Menaquinone <=> Menaquinol. Menaquinone + H+ + NADH <=> Menaquinol + NAD+ (R02964, EC 1.6.5.2). Catalysed by NAD(P)H dehydrogenase (quinone): NQO1 (104655880).
Menaquinol <=> 2,3-Epoxymenaquinone. 2,3-Epoxymenaquinone + Gla protein + H2O <=> Menaquinol + Gla protein precursor + CO2 + Oxygen (R09991, EC 4.1.1.90). Catalysed by vitamin K-dependent gamma-carboxylase: GGCX (104677047).
Menaquinone <=> 2,3-Epoxymenaquinone. 2,3-Epoxymenaquinone + Dithiothreitol <=> Menaquinone + Oxidized dithiothreitol + H2O (R09992, EC 1.17.4.4). Catalysed by vitamin-K-epoxide reductase (warfarin-sensitive): VKORC1 (104661567), 104678399, VKORC1L1 (104678964).
Phylloquinol <=> Phylloquinone. Phylloquinone + NADH + H+ <=> Phylloquinol + NAD+ (R03816, EC 1.6.5.2). Catalysed by NAD(P)H dehydrogenase (quinone): NQO1.
Phylloquinone <=> Vitamin K1 epoxide. Phylloquinone + Oxidized dithiothreitol + H2O <=> Vitamin K1 epoxide + Dithiothreitol (R03511, EC 1.17.4.4). Catalysed by vitamin-K-epoxide reductase (warfarin-sensitive): VKORC1, 104678399, VKORC1L1.
Phylloquinol <=> Vitamin K1 epoxide. Gla protein + Vitamin K1 epoxide + H2O <=> Gla protein precursor + Phylloquinol + CO2 + Oxygen (R05144, EC 4.1.1.90). Catalysed by vitamin K-dependent gamma-carboxylase: GGCX.
L-Histidine <=> Histamine. L-Histidine <=> Histamine + CO2 (R01167, EC 4.1.1.22). Catalysed by histidine decarboxylase: HDC (104656909).
2-Oxoglutarate <=> Succinyl-CoA. 2-Oxoglutarate + CoA + NAD+ <=> Succinyl-CoA + CO2 + NADH + H+ (R08549, EC 1.2.1.105). Catalysed by 2-oxoglutarate dehydrogenase E1 component: OGDH (104671151), OGDHL (104677708); dihydrolipoyl dehydrogenase: DLD; 2-oxoglutarate dehydrogenase E2 component (dihydrolipoamide succinyltransferase): DLST (104677580).
L-Glutamate <=> L-Glutamyl 5-phosphate. ATP + L-Glutamate <=> ADP + L-Glutamyl 5-phosphate (R00239, EC 2.7.2.11). Catalysed by delta-1-pyrroline-5-carboxylate synthetase: ALDH18A1 (104664679).
L-Glutamate <=> N-Acetyl-L-glutamate. Acetyl-CoA + L-Glutamate <=> CoA + N-Acetyl-L-glutamate (R00259, EC 2.3.1.1). Catalysed by N-acetylglutamate synthase: NAGS (104654701).
Uroporphyrinogen I <=> Coproporphyrinogen I. Uroporphyrinogen I <=> Coproporphyrinogen I + 4 CO2 (R04972, EC 4.1.1.37). Catalysed by uroporphyrinogen decarboxylase: UROD.
Coproporphyrinogen III <=> Coproporphyrin III. Coproporphyrinogen III + 3 Oxygen <=> Coproporphyrin III + 3 Hydrogen peroxide (R04178, EC 1.3.3.15). Catalysed by protoporphyrinogen/coproporphyrinogen III oxidase: PPOX.
Heme <=> Biliverdin. Heme + 3 [Reduced NADPH---hemoprotein reductase] + 3 Oxygen <=> Biliverdin + CO + Fe2+ + 3 [Oxidized NADPH---hemoprotein reductase] + 3 H2O (R00311, EC 1.14.14.18). Catalysed by heme oxygenase 1: HMOX1 (104682468), 115895303; heme oxygenase 2: HMOX2 (104654687).
Heme <=> Heme O. Heme + H2O + trans,trans-Farnesyl diphosphate <=> Heme O + Diphosphate (R07411, EC 2.5.1.141). Catalysed by heme o synthase: 104667954.
Heme O <=> Heme A. Heme O + H2O + 2 Acceptor <=> Heme A + 2 Reduced acceptor (R07412, EC 1.17.99.9). Catalysed by heme a synthase: COX15 (104656462).
3-Phospho-D-glycerate <=> 3-Phospho-D-glyceroyl phosphate. ATP + 3-Phospho-D-glycerate <=> ADP + 3-Phospho-D-glyceroyl phosphate (R01512, EC 2.7.2.3). Catalysed by phosphoglycerate kinase: 104654124, 104658555, PGK2 (104671490), PGK1 (104682774).
3-Phospho-D-glycerate <=> 3-Phosphonooxypyruvate. 3-Phospho-D-glycerate + NAD+ <=> 3-Phosphonooxypyruvate + NADH + H+ (R01513, EC 1.1.1.95). Catalysed by D-3-phosphoglycerate dehydrogenase / 2-oxoglutarate reductase: PHGDH (104654616).
L-Serine <=> Pyruvate. L-Serine <=> Pyruvate + Ammonia (R00220, EC 4.3.1.17, 4.3.1.19). Catalysed by L-serine/L-threonine ammonia-lyase: SDS (104666654), SDSL (104666655).
L-Serine <=> O-Phospho-L-serine. O-Phospho-L-serine + H2O <=> L-Serine + Orthophosphate (R00582, EC 3.1.3.3). Catalysed by phosphoserine phosphatase: PSPH (104675877).
O-Phospho-L-serine <=> 3-Phosphonooxypyruvate. O-Phospho-L-serine + 2-Oxoglutarate <=> 3-Phosphonooxypyruvate + L-Glutamate (R04173, EC 2.6.1.52). Catalysed by phosphoserine aminotransferase: PSAT1 (104663310).
L-Serine <=> L-Cysteine. L-Serine + Hydrogen sulfide <=> L-Cysteine + H2O (R00891, EC 4.2.1.22). Catalysed by cystathionine beta-synthase: CBS (104677999).
L-Serine <=> L-Cystathionine. L-Serine + L-Homocysteine <=> L-Cystathionine + H2O (R01290, EC 4.2.1.22). Catalysed by cystathionine beta-synthase: CBS.
L-Cystathionine <=> L-Cysteine. L-Cystathionine + H2O <=> L-Cysteine + Ammonia + 2-Oxobutanoate (R01001, EC 4.4.1.1). Catalysed by cystathionine gamma-lyase: CTH (104658601).
L-Cystathionine <=> L-Homocysteine. L-Cystathionine + H2O <=> L-Homocysteine + Ammonia + Pyruvate (R01286, EC 4.4.1.13). Catalysed by kynurenine---oxoglutarate transaminase / cysteine-S-conjugate beta-lyase / glutamine---phenylpyruvate transaminase: KYAT1 (104660517), KYAT3 (104664603).
L-Homocysteine <=> L-Methionine. 5-Methyltetrahydrofolate + L-Homocysteine <=> Tetrahydrofolate + L-Methionine (R00946, EC 2.1.1.13). Catalysed by 5-methyltetrahydrofolate--homocysteine methyltransferase: MTR (104679188).
2-Oxo-5-methylthiopentanoic acid <=> Homomethionine. 2-Oxo-5-methylthiopentanoic acid + L-Amino acid <=> Homomethionine + 2-Oxo acid (R08622, EC 2.6.1.-). Catalysed by branched-chain amino acid aminotransferase: BCAT2, BCAT1.
L-Homocysteine <=> L-Methionine. Betaine + L-Homocysteine <=> N,N-Dimethylglycine + L-Methionine (R02821, EC 2.1.1.5). Catalysed by betaine-homocysteine S-methyltransferase: BHMT (104662970).
L-Homocysteine <=> L-Methionine. S-Methyl-L-methionine + L-Homocysteine <=> 2 L-Methionine (R11063, EC 2.1.1.10). Catalysed by homocysteine S-methyltransferase: BHMT2 (104662971).
D-Glycerate <=> 2-Phospho-D-glycerate. D-Glycerate + ATP <=> 2-Phospho-D-glycerate + ADP (R08572, EC 2.7.1.165). Catalysed by glycerate 2-kinase: GLYCTK (104663709).
2-Phospho-D-glycerate <=> Phosphoenolpyruvate. 2-Phospho-D-glycerate <=> Phosphoenolpyruvate + H2O (R00658, EC 4.2.1.11). Catalysed by enolase 1/2/3: ENO1 (104663061), ENO3 (104666050), ENO2 (104680088); enolase 4: ENO4 (104682312).
2-Phospho-D-glycerate <=> 3-Phospho-D-glycerate (R01518, EC 5.4.2.11). Catalysed by 2,3-bisphosphoglycerate-dependent phosphoglycerate mutase: 104658090, PGAM2 (104671137), 104675028, PGAM1 (104682816); bisphosphoglycerate/phosphoglycerate mutase: BPGM (104655279), 104657786.
Ammonia <=> L-Glutamine. L-Glutamine + H2O <=> L-Glutamate + Ammonia (R00256, EC 3.5.1.2, 6.3.5.5). Catalysed by glutaminase: GLS2 (104673669), GLS (104675281); carbamoyl-phosphate synthase / aspartate carbamoyltransferase / dihydroorotase: CAD.
L-Proline <=> (S)-1-Pyrroline-5-carboxylate. L-Proline + NAD+ <=> (S)-1-Pyrroline-5-carboxylate + NADH + H+ (R01248, EC 1.5.1.2). Catalysed by pyrroline-5-carboxylate reductase: PYCR1 (104654974), PYCR2 (104677113), PYCR3 (115891974).
L-Proline <=> (S)-1-Pyrroline-5-carboxylate. L-Proline + NADP+ <=> (S)-1-Pyrroline-5-carboxylate + NADPH + H+ (R01251, EC 1.5.1.2). Catalysed by pyrroline-5-carboxylate reductase: PYCR1, PYCR2, PYCR3.
L-Proline <=> (S)-1-Pyrroline-5-carboxylate. L-Proline + Quinone <=> (S)-1-Pyrroline-5-carboxylate + Hydroquinone (R01253, EC 1.5.5.2). Catalysed by proline dehydrogenase: PRODH (104677180).
ATP + Glycerol <=> ADP + sn-Glycerol 3-phosphate (R00847, EC 2.7.1.30). Catalysed by glycerol kinase: GK (104658208), GK2 (104659723), 104663434.
ATP + Glycerone <=> ADP + Glycerone phosphate (R01011, EC 2.7.1.29). Catalysed by triose/dihydroxyacetone kinase / FAD-AMP lyase (cyclizing): TKFC (104679394).
ADP <=> ATP. ATP + H2O <=> ADP + Orthophosphate (R00086, EC 3.6.1.15, 3.6.1.5, 3.6.1.-). Catalysed by adenosinetriphosphatase: ENTPD2 (104669638); apyrase: ENTPD3 (104659869), ENTPD1 (104664681), ENTPD8 (104669616), 115900420; nucleoside-triphosphatase: 104681857, 115892773, NTPCR (115899091).
ATP + 1-Acylglycerol <=> ADP + 1-Acyl-sn-glycerol 3-phosphate (R02757, EC 2.7.1.94). Catalysed by acylglycerol kinase: AGK (104659705).
Links 1-Acylglycerol and Glycerol. 1-Acylglycerol + H2O <=> Glycerol + Fatty acid (R01351, EC 3.1.1.23). Catalysed by acylglycerol lipase: MGLL (104656944); abhydrolase domain-containing protein 16A: ABHD16A (104661929).
Links Glycerol and D-Glyceraldehyde. Glycerol + NAD+ <=> D-Glyceraldehyde + NADH + H+ (R01036, EC 1.1.1.21). Catalysed by aldehyde reductase: 104657859, 104657860, 104657861, AKR1B1 (104657863).
Links D-Glyceraldehyde and D-Glycerate. D-Glyceraldehyde + NAD+ + H2O <=> D-Glycerate + NADH + H+ (R01752, EC 1.2.1.3). Catalysed by aldehyde dehydrogenase (NAD+): ALDH3A2, ALDH1B1, ALDH2; aldehyde dehydrogenase family 9 member A1: ALDH9A1; aldehyde dehydrogenase family 7 member A1: ALDH7A1.
Links Glycerol and Triacylglycerol. Glycerol + Fatty acid <=> Triacylglycerol (R01350, EC 3.1.1.34). Catalysed by lipoprotein lipase: LPL (104662456).
Links Triacylglycerol and 1,2-Diacyl-sn-glycerol. Triacylglycerol + H2O <=> 1,2-Diacyl-sn-glycerol + Fatty acid (R02250, EC 3.1.1.3). Catalysed by bile salt-stimulated lipase: CEL (104669739); patatin-like phospholipase domain-containing protein 3: PNPLA3 (104667397); pancreatic triacylglycerol lipase: PNLIP (104682320); pancreatic lipase-related protein 1: PNLIPRP1 (104682319); pancreatic lipase-related protein 2: 104682318; pancreatic lipase-related protein 3: PNLIPRP3 (104682321); gastric triacylglycerol lipase: LIPF (104675154); patatin-like phospholipase domain-containing protein 2: PNPLA2 (104681771); hepatic triacylglycerol lipase: LIPC (104670899); endothelial lipase: LIPG (104656837).
1,2-Diacyl-sn-glycerol <=> Phosphatidate. Phosphatidate + H2O <=> 1,2-Diacyl-sn-glycerol + Orthophosphate (R02239, EC 3.1.3.4). Catalysed by phospholipid phosphatase: PLPP3 (104664269), 104673869, PLPP1 (104680488), PLPP2 (115899223); phosphatidate phosphatase LPIN: LPIN2 (104654119), LPIN3 (104674688), LPIN1 (104678388); diacylglycerol diphosphate phosphatase / phosphatidate phosphatase: PLPP4 (104664198), PLPP5 (104679644).
Phosphatidylserine <=> Phosphatidylethanolamine. Phosphatidylserine <=> Phosphatidylethanolamine + CO2 (R02055, EC 4.1.1.65). Catalysed by phosphatidylserine decarboxylase: PISD (104660359).
Phosphatidylethanolamine <=> Phosphatidate. Phosphatidylethanolamine + H2O <=> Ethanolamine + Phosphatidate (R02051, EC 3.1.4.4). Catalysed by phospholipase D1/2: PLD2 (104663087), PLD1 (104666985); phospholipase D3/4: PLD4 (104673038), PLD3 (104676119).
Phosphatidate <=> CDP-diacylglycerol. CTP + Phosphatidate <=> Diphosphate + CDP-diacylglycerol (R01799, EC 2.7.7.41). Catalysed by phosphatidate cytidylyltransferase: CDS1 (104672945), CDS2 (104674578).
Phosphatidylcholine <=> Phosphatidate. Phosphatidylcholine + H2O <=> Phosphatidate + Choline (R01310, EC 3.1.4.4). Catalysed by phospholipase D1/2: PLD2, PLD1; phospholipase D3/4: PLD4, PLD3.
Phosphatidate <=> 1-Acyl-sn-glycerol 3-phosphate. Phosphatidate + CoA <=> 1-Acyl-sn-glycerol 3-phosphate + Acyl-CoA (R02241, EC 2.3.1.51). Catalysed by lysophosphatidate acyltransferase: AGPAT2 (104669666), AGPAT1 (104673989); lysocardiolipin and lysophospholipid acyltransferase: LCLAT1 (104678981); lysophospholipid acyltransferase 1/2: MBOAT1 (104654805), MBOAT2 (104675216); lysophosphatidic acid acyltransferase / lysophosphatidylinositol acyltransferase: AGPAT3 (104665960), AGPAT4 (104669998); lysophosphatidiate acyltransferase: AGPAT5 (104676534).
1,2-Diacyl-sn-glycerol <=> Phosphatidate. ATP + 1,2-Diacyl-sn-glycerol <=> ADP + Phosphatidate (R02240, EC 2.7.1.107). Catalysed by diacylglycerol kinase (ATP): DGKD (104654063), DGKI (104656638), DGKB (104668149), DGKZ (104668386), DGKH (104671087), DGKQ (104671740), DGKG (104672750), DGKA (104673702), DGKE (104675993), DGKK (104677322).
Links Triacylglycerol and 1,2-Diacyl-sn-glycerol. Triacylglycerol + CoA <=> 1,2-Diacyl-sn-glycerol + Acyl-CoA (R02251, EC 2.3.1.20). Catalysed by diacylglycerol O-acyltransferase 1: DGAT1 (104671680); diacylglycerol O-acyltransferase 2: DGAT2 (104665097); 2-acylglycerol O-acyltransferase 3: MOGAT3 (104681186).
Phosphatidylcholine <=> (9Z,12Z,15Z)-Octadecatrienoic acid. Phosphatidylcholine + H2O <=> 1-Acyl-sn-glycero-3-phosphocholine + (9Z,12Z,15Z)-Octadecatrienoic acid (R07859, EC 3.1.1.4). Catalysed by secretory phospholipase A2: PLA2G3 (104660351), PLA2G2F (104665052), PLA2G2D (104665053), PLA2G2C (104665054), PLA2G1B (104666249), PLA2G12B (104669952), PLA2G5 (104679817), PLA2G2A (104679818), PLA2G2E (104679819), PLA2G12A (104682429), PLA2G10 (115895242); phospholipase B1, membrane-associated: 104668467, 115894175; cytosolic phospholipase A2: PLA2G4A (104664371), PLA2G4F (104665267), PLA2G4B (104666910), PLA2G4E (104666913), PLA2G4D (104666914), PLA2G4C (104673480), 115897634; calcium-independent phospholipase A2: PLA2G6 (104682532); HRAS-like suppressor 3: PLAAT2 (104672805), PLAAT3 (104672811).
Phosphatidylcholine <=> (9Z,12Z,15Z)-Octadecatrienoic acid. Phosphatidylcholine + H2O <=> 2-Acyl-sn-glycero-3-phosphocholine + (9Z,12Z,15Z)-Octadecatrienoic acid (R07860, EC 3.1.1.32). Catalysed by HRAS-like suppressor 3: PLAAT2, PLAAT3.
Phosphatidylethanolamine <=> 1,2-Diacyl-sn-glycerol. Phosphatidylethanolamine + H2O <=> 1,2-Diacyl-sn-glycerol + Ethanolamine phosphate (R02052, EC 3.1.4.62). Catalysed by sphingomyelin synthase / ceramide phosphoethanolamine synthase / phosphatidylethanolamine phospholipase C: SGMS2 (104670047), SGMS1 (104675166); ceramide phosphoethanolamine synthase / phosphatidylethanolamine phospholipase C: SAMD8 (104671882).
Phosphatidylethanolamine <=> Phosphatidyl-N-methylethanolamine. S-Adenosyl-L-methionine + Phosphatidylethanolamine <=> S-Adenosyl-L-homocysteine + Phosphatidyl-N-methylethanolamine (R02056, EC 2.1.1.17). Catalysed by phosphatidylethanolamine/phosphatidyl-N-methylethanolamine N-methyltransferase: PEMT (104666746).
Phosphatidyl-N-methylethanolamine <=> Phosphatidyl-N-dimethylethanolamine. S-Adenosyl-L-methionine + Phosphatidyl-N-methylethanolamine <=> S-Adenosyl-L-homocysteine + Phosphatidyl-N-dimethylethanolamine (R03424, EC 2.1.1.71). Catalysed by phosphatidylethanolamine/phosphatidyl-N-methylethanolamine N-methyltransferase: PEMT.
Phosphatidyl-N-dimethylethanolamine <=> Phosphatidylcholine. S-Adenosyl-L-methionine + Phosphatidyl-N-dimethylethanolamine <=> S-Adenosyl-L-homocysteine + Phosphatidylcholine (R01320, EC 2.1.1.71). Catalysed by phosphatidylethanolamine/phosphatidyl-N-methylethanolamine N-methyltransferase: PEMT.
Phosphatidylethanolamine <=> 1,2-Diacyl-sn-glycerol. CDP-ethanolamine + 1,2-Diacyl-sn-glycerol <=> CMP + Phosphatidylethanolamine (R02057, EC 2.7.8.1). Catalysed by ethanolaminephosphotransferase: SELENOI (104677893); choline/ethanolamine phosphotransferase: CEPT1 (104658945).
Phosphatidylserine <=> Phosphatidylethanolamine. Phosphatidylethanolamine + L-Serine <=> Phosphatidylserine + Ethanolamine (R07376, EC 2.7.8.29). Catalysed by phosphatidylserine synthase 2: PTDSS2 (104654944).
ADP <=> ATP. ATP + NDP <=> ADP + Nucleoside triphosphate (R00331, EC 2.7.4.6). Catalysed by nucleoside-diphosphate kinase: NME7 (104660696), NME6 (104671297), NME4 (104676959), 104680295, 104680296, 104680789, NME3 (104681566), 115896340; adenylate/nucleoside-diphosphate kinase: AK9 (104664517).
L-Ornithine <=> L-Glutamate 5-semialdehyde. L-Ornithine + 2-Oxoglutarate <=> L-Glutamate 5-semialdehyde + L-Glutamate (R00667, EC 2.6.1.13). Catalysed by ornithine--oxo-acid transaminase: OAT (104657653).
L-Glutamate 5-semialdehyde <=> L-Glutamyl 5-phosphate. L-Glutamate 5-semialdehyde + Orthophosphate + NADP+ <=> L-Glutamyl 5-phosphate + NADPH + H+ (R03313, EC 1.2.1.41). Catalysed by delta-1-pyrroline-5-carboxylate synthetase: ALDH18A1.
L-Ornithine <=> Putrescine. L-Ornithine <=> Putrescine + CO2 (R00670, EC 4.1.1.17). Catalysed by ornithine decarboxylase: 104654989, ODC1 (104675201).
N-Methylputrescine <=> 1-Methylpyrrolinium. N-Methylputrescine + Oxygen + H+ <=> 1-Methylpyrrolinium + Hydrogen peroxide + Ammonia (R04027, EC 1.4.3.21). Catalysed by primary-amine oxidase: 104679997, AOC3, AOC2.
S-Adenosylmethioninamine + Putrescine <=> Spermidine. S-Adenosylmethioninamine + Putrescine <=> 5'-Methylthioadenosine + Spermidine (R01920, EC 2.5.1.16). Catalysed by spermidine synthase: SRM (104654371), 104665002.
sn-Glycerol 3-phosphate <=> Glycerone phosphate. sn-Glycerol 3-phosphate + NAD+ <=> Glycerone phosphate + NADH + H+ (R00842, EC 1.1.1.8). Catalysed by glycerol-3-phosphate dehydrogenase (NAD+): GPD1L (104655077), GPD1 (104679694).
sn-Glycerol 3-phosphate <=> Glycerone phosphate. sn-Glycerol 3-phosphate + FAD <=> Glycerone phosphate + FADH2 (R00848, EC 1.1.5.3). Catalysed by glycerol-3-phosphate dehydrogenase: GPD2 (104654108).
sn-Glycerol 3-phosphate <=> 1-Acyl-sn-glycerol 3-phosphate. sn-Glycerol 3-phosphate + Acyl-CoA <=> 1-Acyl-sn-glycerol 3-phosphate + CoA (R00851, EC 2.3.1.15). Catalysed by glycerol-3-phosphate O-acyltransferase 1/2: GPAT2 (104661448), GPAM (104664429); glycerol-3-phosphate O-acyltransferase 3/4: GPAT3 (104658839), GPAT4 (104668972).
D-Ribulose 5-phosphate <=> D-Xylulose 5-phosphate (R01529, EC 5.1.3.1). Catalysed by ribulose-phosphate 3-epimerase: RPE (104655501).
4-Hydroxy-3-polyprenylbenzoate <=> 3,4-Dihydroxy-5-polyprenylbenzoate. 4-Hydroxy-3-polyprenylbenzoate + 2 Reduced [2Fe-2S] ferredoxin + Oxygen + 2 H+ <=> 3,4-Dihydroxy-5-polyprenylbenzoate + 2 Oxidized [2Fe-2S] ferredoxin + H2O (R08770, EC 1.14.15.45). Catalysed by 4-hydroxy-3-polyprenylbenzoate 5-hydroxylase / 2-methoxy-6-polyprenylphenol 4-hydroxylase: COQ6 (104677559).
3,4-Dihydroxy-5-polyprenylbenzoate <=> 3-Methoxy-4-hydroxy-5-polyprenylbenzoate. 3,4-Dihydroxy-5-polyprenylbenzoate + S-Adenosyl-L-methionine <=> 3-Methoxy-4-hydroxy-5-polyprenylbenzoate + S-Adenosyl-L-homocysteine (R08771, EC 2.1.1.114). Catalysed by polyprenyldihydroxybenzoate methyltransferase / 3-demethylubiquinol 3-O-methyltransferase: COQ3 (104665775).
3-Methoxy-4-hydroxy-5-polyprenylbenzoate <=> 2-Polyprenyl-6-methoxyphenol. 3-Methoxy-4-hydroxy-5-polyprenylbenzoate <=> 2-Polyprenyl-6-methoxyphenol + CO2 (R08772, EC 4.1.1.130). Catalysed by 4-hydroxy-3-methoxy-5-polyprenylbenzoate decarboxylase: COQ4 (104678554).
2-Polyprenyl-6-methoxyphenol <=> 2-Polyprenyl-6-methoxy-1,4-benzoquinone. 2-Polyprenyl-6-methoxyphenol + Oxygen <=> 2-Polyprenyl-6-methoxy-1,4-benzoquinone + H2O (R08773, EC 1.14.13.-). Catalysed by 4-hydroxy-3-polyprenylbenzoate 5-hydroxylase / 2-methoxy-6-polyprenylphenol 4-hydroxylase: COQ6.
2-Polyprenyl-6-methoxy-1,4-benzoquinone <=> 2-Polyprenyl-3-methyl-6-methoxy-1,4-benzoquinone. 2-Polyprenyl-6-methoxy-1,4-benzoquinone + S-Adenosyl-L-methionine <=> 2-Polyprenyl-3-methyl-6-methoxy-1,4-benzoquinone + S-Adenosyl-L-homocysteine (R08774). Catalysed by 2-methoxy-6-polyprenyl-1,4-benzoquinol methylase: COQ5.
2-Polyprenyl-3-methyl-6-methoxy-1,4-benzoquinone <=> 2-Polyprenyl-3-methyl-5-hydroxy-6-methoxy-1,4-benzoquinone. 2-Polyprenyl-3-methyl-6-methoxy-1,4-benzoquinone + Reduced acceptor + Oxygen <=> 2-Polyprenyl-3-methyl-5-hydroxy-6-methoxy-1,4-benzoquinone + Acceptor + H2O (R08775, EC 1.14.13.-). Catalysed by 3-demethoxyubiquinol 3-hydroxylase: COQ7.
2-Polyprenyl-3-methyl-5-hydroxy-6-methoxy-1,4-benzoquinone <=> Ubiquinone. 2-Polyprenyl-3-methyl-5-hydroxy-6-methoxy-1,4-benzoquinone + S-Adenosyl-L-methionine <=> Ubiquinone + S-Adenosyl-L-homocysteine (R08781, EC 2.1.1.64). Catalysed by polyprenyldihydroxybenzoate methyltransferase / 3-demethylubiquinol 3-O-methyltransferase: COQ3.
2-Polyprenyl-3-methyl-6-methoxy-1,4-benzoquinone <=> 2-Polyprenyl-3-methyl-5-hydroxy-6-methoxy-1,4-benzoquinone. 2-Polyprenyl-3-methyl-6-methoxy-1,4-benzoquinone + NADH + Oxygen <=> 2-Polyprenyl-3-methyl-5-hydroxy-6-methoxy-1,4-benzoquinone + NAD+ + H2O (R13408, EC 1.14.13.253). Catalysed by 3-demethoxyubiquinone 3-hydroxylase (NADH): COQ7.
D-Fructose 6-phosphate <=> D-Fructose 1,6-bisphosphate. ATP + D-Fructose 6-phosphate <=> ADP + D-Fructose 1,6-bisphosphate (R00756, EC 2.7.1.11). Catalysed by 6-phosphofructokinase 1: PFKM (104654845), PFKL (104659937), PFKP (104678915).
D-Fructose 1,6-bisphosphate <=> Glycerone phosphate + D-Glyceraldehyde 3-phosphate (R01068, EC 4.1.2.13). Catalysed by fructose-bisphosphate aldolase, class I: 104654332, ALDOC (104669376), ALDOB (104670801), ALDOA (104681220).
D-Glyceraldehyde 3-phosphate <=> Glycerone phosphate (R01015, EC 5.3.1.1). Catalysed by triosephosphate isomerase (TIM): 104669857, TPI1 (104680091).
D-Glyceraldehyde 3-phosphate <=> 3-Phospho-D-glyceroyl phosphate. D-Glyceraldehyde 3-phosphate + Orthophosphate + NAD+ <=> 3-Phospho-D-glyceroyl phosphate + NADH + H+ (R01061, EC 1.2.1.12). Catalysed by glyceraldehyde 3-phosphate dehydrogenase (phosphorylating): 104656959, 104660591, 104673551, GAPDH (104680115), 115892904, 115899909; glyceraldehyde-3-phosphate dehydrogenase (phosphorylating), spermatogenic: GAPDHS (104667096).
D-Glyceraldehyde 3-phosphate + D-Fructose 6-phosphate <=> D-Erythrose 4-phosphate + D-Xylulose 5-phosphate. D-Fructose 6-phosphate + D-Glyceraldehyde 3-phosphate <=> D-Erythrose 4-phosphate + D-Xylulose 5-phosphate (R01067, EC 2.2.1.1). Catalysed by transketolase: TKTL1 (104670345), TKTL2 (104672202), TKT (104672392).
D-Glyceraldehyde 3-phosphate + Sedoheptulose 7-phosphate <=> D-Xylulose 5-phosphate + D-Ribose 5-phosphate. Sedoheptulose 7-phosphate + D-Glyceraldehyde 3-phosphate <=> D-Ribose 5-phosphate + D-Xylulose 5-phosphate (R01641, EC 2.2.1.1). Catalysed by transketolase: TKTL1, TKTL2, TKT.
D-Ribose 5-phosphate <=> 5-Phospho-alpha-D-ribose 1-diphosphate. ATP + D-Ribose 5-phosphate <=> AMP + 5-Phospho-alpha-D-ribose 1-diphosphate (R01049, EC 2.7.6.1). Catalysed by ribose-phosphate pyrophosphokinase: PRPS1L1 (104658629), PRPS1 (104663412), PRPS2 (104678076).
D-Ribose 5-phosphate <=> D-Ribulose 5-phosphate (R01056, EC 5.3.1.6). Catalysed by ribose 5-phosphate isomerase A: 104669317, RPIA (104674184).
D-Glyceraldehyde 3-phosphate + Sedoheptulose 7-phosphate <=> D-Erythrose 4-phosphate + D-Fructose 6-phosphate. Sedoheptulose 7-phosphate + D-Glyceraldehyde 3-phosphate <=> D-Erythrose 4-phosphate + D-Fructose 6-phosphate (R08575, EC 2.2.1.2). Catalysed by transaldolase: TALDO1 (104682447).
D-Fructose 6-phosphate <=> D-Fructose 1,6-bisphosphate. D-Fructose 1,6-bisphosphate + H2O <=> D-Fructose 6-phosphate + Orthophosphate (R00762, EC 3.1.3.11). Catalysed by fructose-1,6-bisphosphatase I: FBP2 (104669112), FBP1 (104669113).
L-2-Aminoadipate <=> 2-Oxoadipate. L-2-Aminoadipate + 2-Oxoglutarate <=> 2-Oxoadipate + L-Glutamate (R01939, EC 2.6.1.39). Catalysed by kynurenine/2-aminoadipate aminotransferase: AADAT (104662870).
2-Oxoadipate <=> Glutaryl-CoA. 2-Oxoadipate + CoA + NAD+ <=> Glutaryl-CoA + CO2 + NADH + H+ (R01933, EC 1.2.1.-). Catalysed by dihydrolipoyl dehydrogenase: DLD; 2-oxoglutarate dehydrogenase E2 component (dihydrolipoamide succinyltransferase): DLST; 2-oxoadipate dehydrogenase E1 component: DHTKD1 (104664886).
Glutaryl-CoA <=> Crotonoyl-CoA. Glutaryl-CoA + Electron-transferring flavoprotein <=> Crotonoyl-CoA + Reduced electron-transferring flavoprotein + CO2 (R02488, EC 1.3.8.6). Catalysed by glutaryl-CoA dehydrogenase: GCDH (104661082).
L-2-Aminoadipate 6-semialdehyde <=> N6-(L-1,3-Dicarboxypropyl)-L-lysine. N6-(L-1,3-Dicarboxypropyl)-L-lysine + NAD+ + H2O <=> L-Glutamate + L-2-Aminoadipate 6-semialdehyde + NADH + H+ (R02313, EC 1.5.1.9). Catalysed by alpha-aminoadipic semialdehyde synthase: AASS (104657067).
